One subsystem of Model Exported from COBRA Toolbox (hongzhonglu/yeast_GEM_multi_omics_analysis), a genome-scale metabolic model of Saccharomyces cerevisiae S288C: 32 reactions and 2 genes.

- diglyceride (1-16:0, 2-16:1) (s_2967) <=> diglyceride (1-16:0, 2-16:1) (s_2996) in the cytoplasm. diglyceride (1-16:0, 2-16:1) transport, ER membrane-Golgi membrane, no gene assigned.
- diglyceride (1-16:1, 2-16:1) (s_2969) <=> diglyceride (1-16:1, 2-16:1) (s_3000) in the cytoplasm. diglyceride (1-16:1, 2-16:1) transport, ER membrane-Golgi membrane, no gene assigned.
- diglyceride (1-18:0, 2-16:1) (s_2971) <=> diglyceride (1-18:0, 2-16:1) (s_3004) in the cytoplasm. diglyceride (1-18:0, 2-16:1) transport, ER membrane-Golgi membrane, no gene assigned.
- diglyceride (1-18:1, 2-16:1) (s_2973) <=> diglyceride (1-18:1, 2-16:1) (s_3008) in the cytoplasm. diglyceride (1-18:1, 2-16:1) transport, ER membrane-Golgi membrane, no gene assigned.
- diglyceride (1-16:0, 2-18:1) (s_2968) <=> diglyceride (1-16:0, 2-18:1) (s_2998) in the cytoplasm. diglyceride (1-16:0, 2-18:1) transport, ER membrane-Golgi membrane, no gene assigned.
- diglyceride (1-16:1, 2-18:1) (s_2970) <=> diglyceride (1-16:1, 2-18:1) (s_3002) in the cytoplasm. diglyceride (1-16:1, 2-18:1) transport, ER membrane-Golgi membrane, no gene assigned.
- diglyceride (1-18:0, 2-18:1) (s_2972) <=> diglyceride (1-18:0, 2-18:1) (s_3006) in the cytoplasm. diglyceride (1-18:0, 2-18:1) transport, ER membrane-Golgi membrane, no gene assigned.
- diglyceride (1-18:1, 2-18:1) (s_2974) <=> diglyceride (1-18:1, 2-18:1) (s_3010) in the cytoplasm. diglyceride (1-18:1, 2-18:1) transport, ER membrane-Golgi membrane, no gene assigned.
- phosphatidate (1-16:0, 2-16:1) (s_2954) <=> phosphatidate (1-16:0, 2-16:1) (s_2993) in the cytoplasm. phosphatidate (1-16:0, 2-16:1) transport, ER membrane-Golgi membrane, no gene assigned.
- phosphatidate (1-16:1, 2-16:1) (s_2956) <=> phosphatidate (1-16:1, 2-16:1) (s_2999) in the cytoplasm. phosphatidate (1-16:1, 2-16:1) transport, ER membrane-Golgi membrane, no gene assigned.
- phosphatidate (1-18:0, 2-16:1) (s_2958) <=> phosphatidate (1-18:0, 2-16:1) (s_3003) in the cytoplasm. phosphatidate (1-18:0, 2-16:1) transport, ER membrane-Golgi membrane, no gene assigned.
- phosphatidate (1-18:1, 2-16:1) (s_2960) <=> phosphatidate (1-18:1, 2-16:1) (s_3007) in the cytoplasm. phosphatidate (1-18:1, 2-16:1) transport, ER membrane-Golgi membrane, no gene assigned.
- phosphatidate (1-16:0, 2-18:1) (s_2955) <=> phosphatidate (1-16:0, 2-18:1) (s_2997) in the cytoplasm. phosphatidate (1-16:0, 2-18:1) transport, ER membrane-Golgi membrane, no gene assigned.
- phosphatidate (1-16:1, 2-18:1) (s_2957) <=> phosphatidate (1-16:1, 2-18:1) (s_3001) in the cytoplasm. phosphatidate (1-16:1, 2-18:1) transport, ER membrane-Golgi membrane, no gene assigned.
- phosphatidate (1-18:0, 2-18:1) (s_2959) <=> phosphatidate (1-18:0, 2-18:1) (s_3005) in the cytoplasm. phosphatidate (1-18:0, 2-18:1) transport, ER membrane-Golgi membrane, no gene assigned.
- phosphatidate (1-18:1, 2-18:1) (s_2961) <=> phosphatidate (1-18:1, 2-18:1) (s_3009) in the cytoplasm. phosphatidate (1-18:1, 2-18:1) transport, ER membrane-Golgi membrane, no gene assigned.
- 1-phosphatidyl-1D-myo-inositol (1-16:0, 2-16:1) (s_3118) <=> 1-phosphatidyl-1D-myo-inositol (1-16:0, 2-16:1) (s_3358) in the cytoplasm. 1-phosphatidyl-1D-myo-inositol (1-16:0, 2-16:1) transport, ER membrane-Golgi membrane, no gene assigned.
- 1-phosphatidyl-1D-myo-inositol (1-16:1, 2-16:1) (s_3119) <=> 1-phosphatidyl-1D-myo-inositol (1-16:1, 2-16:1) (s_3362) in the cytoplasm. 1-phosphatidyl-1D-myo-inositol (1-16:1, 2-16:1) transport, ER membrane-Golgi membrane, no gene assigned.
- 1-phosphatidyl-1D-myo-inositol (1-18:0, 2-16:1) (s_3120) <=> 1-phosphatidyl-1D-myo-inositol (1-18:0, 2-16:1) (s_3364) in the cytoplasm. 1-phosphatidyl-1D-myo-inositol (1-18:0, 2-16:1) transport, ER membrane-Golgi membrane, no gene assigned.
- 1-phosphatidyl-1D-myo-inositol (1-18:1, 2-16:1) (s_3121) <=> 1-phosphatidyl-1D-myo-inositol (1-18:1, 2-16:1) (s_3366) in the cytoplasm. 1-phosphatidyl-1D-myo-inositol (1-18:1, 2-16:1) transport, ER membrane-Golgi membrane, no gene assigned.
- 1-phosphatidyl-1D-myo-inositol (1-16:0, 2-18:1) (s_3122) <=> 1-phosphatidyl-1D-myo-inositol (1-16:0, 2-18:1) (s_3368) in the cytoplasm. 1-phosphatidyl-1D-myo-inositol (1-16:0, 2-18:1) transport, ER membrane-Golgi membrane, no gene assigned.
- 1-phosphatidyl-1D-myo-inositol (1-16:1, 2-18:1) (s_3123) <=> 1-phosphatidyl-1D-myo-inositol (1-16:1, 2-18:1) (s_3370) in the cytoplasm. 1-phosphatidyl-1D-myo-inositol (1-16:1, 2-18:1) transport, ER membrane-Golgi membrane, no gene assigned.
- 1-phosphatidyl-1D-myo-inositol (1-18:0, 2-18:1) (s_3124) <=> 1-phosphatidyl-1D-myo-inositol (1-18:0, 2-18:1) (s_3372) in the cytoplasm. 1-phosphatidyl-1D-myo-inositol (1-18:0, 2-18:1) transport, ER membrane-Golgi membrane, no gene assigned.
- 1-phosphatidyl-1D-myo-inositol (1-18:1, 2-18:1) (s_3125) <=> 1-phosphatidyl-1D-myo-inositol (1-18:1, 2-18:1) (s_3374) in the cytoplasm. 1-phosphatidyl-1D-myo-inositol (1-18:1, 2-18:1) transport, ER membrane-Golgi membrane, no gene assigned.
- phosphatidyl-L-serine (1-16:0, 2-16:1) (s_3109) <=> phosphatidyl-L-serine (1-16:0, 2-16:1) (s_3145) in the cytoplasm. phosphatidyl-L-serine (1-16:0, 2-16:1) transport, ER membrane-Golgi membrane, encoded by NEO1 [YIL048W] or DNF3 [YMR162C].
- phosphatidyl-L-serine (1-16:1, 2-16:1) (s_3110) <=> phosphatidyl-L-serine (1-16:1, 2-16:1) (s_3149) in the cytoplasm. phosphatidyl-L-serine (1-16:1, 2-16:1) transport, ER membrane-Golgi membrane, encoded by NEO1 [YIL048W] or DNF3 [YMR162C].
- phosphatidyl-L-serine (1-18:0, 2-16:1) (s_3111) <=> phosphatidyl-L-serine (1-18:0, 2-16:1) (s_3151) in the cytoplasm. phosphatidyl-L-serine (1-18:0, 2-16:1) transport, ER membrane-Golgi membrane, encoded by NEO1 [YIL048W] or DNF3 [YMR162C].
- phosphatidyl-L-serine (1-18:1, 2-16:1) (s_3112) <=> phosphatidyl-L-serine (1-18:1, 2-16:1) (s_3153) in the cytoplasm. phosphatidyl-L-serine (1-18:1, 2-16:1) transport, ER membrane-Golgi membrane, encoded by NEO1 [YIL048W] or DNF3 [YMR162C].
- phosphatidyl-L-serine (1-16:0, 2-18:1) (s_3113) <=> phosphatidyl-L-serine (1-16:0, 2-18:1) (s_3155) in the cytoplasm. phosphatidyl-L-serine (1-16:0, 2-18:1) transport, ER membrane-Golgi membrane, encoded by NEO1 [YIL048W] or DNF3 [YMR162C].
- phosphatidyl-L-serine (1-16:1, 2-18:1) (s_3114) <=> phosphatidyl-L-serine (1-16:1, 2-18:1) (s_3157) in the cytoplasm. phosphatidyl-L-serine (1-16:1, 2-18:1) transport, ER membrane-Golgi membrane, encoded by NEO1 [YIL048W] or DNF3 [YMR162C].
- phosphatidyl-L-serine (1-18:0, 2-18:1) (s_3115) <=> phosphatidyl-L-serine (1-18:0, 2-18:1) (s_3159) in the cytoplasm. phosphatidyl-L-serine (1-18:0, 2-18:1) transport, ER membrane-Golgi membrane, encoded by NEO1 [YIL048W] or DNF3 [YMR162C].
- phosphatidyl-L-serine (1-18:1, 2-18:1) (s_3116) <=> phosphatidyl-L-serine (1-18:1, 2-18:1) (s_3161) in the cytoplasm. phosphatidyl-L-serine (1-18:1, 2-18:1) transport, ER membrane-Golgi membrane, encoded by NEO1 [YIL048W] or DNF3 [YMR162C].

Subsystem: Transport [erm, gm]